Cardiolipin Biosynthesis CL(22:5(7Z,10Z,13Z,16Z,19Z)/18:2(9Z,12Z)/22:5(7Z,10Z,13Z,16Z,19Z)/22:5(4Z,7Z,10Z,13Z,16Z)) (SMP0095575, PW096596)

Organism: Rattus norvegicus
Category: Metabolic

Summary:
Cardiolipin (CL) is an important component of the inner mitochondrial membrane where it constitutes about 20% of the total lipid composition. It is essential for the optimal function of numerous enzymes that are involved in mitochondrial energy metabolism (Wikipedia). Cardiolipin biosynthesis occurs mainly in the mitochondria, but there also exists an alternative synthesis route for CDP-diacylglycerol that takes place in the endoplasmic reticulum. This second route may supplement this pathway. All membrane-localized enzymes are coloured dark green in the image. First, dihydroxyacetone phosphate (or glycerone phosphate) from glycolysis is used by the cytosolic enzyme glycerol-3-phosphate dehydrogenase [NAD(+)] to synthesize sn-glycerol 3-phosphate. Second, the mitochondrial outer membrane enzyme glycerol-3-phosphate acyltransferase esterifies an acyl-group to the sn-1 position of sn-glycerol 3-phosphate to form 1-acyl-sn-glycerol 3-phosphate (lysophosphatidic acid or LPA). Third, the enzyme 1-acyl-sn-glycerol-3-phosphate acyltransferase converts LPA into phosphatidic acid (PA or 1,2-diacyl-sn-glycerol 3-phosphate) by esterifying an acyl-group to the sn-2 position of the glycerol backbone. PA is then transferred to the inner mitochondrial membrane to continue cardiolipin synthesis. Fourth, magnesium-dependent phosphatidate cytidylyltransferase catalyzes the conversion of PA into CDP-diacylglycerol. Fifth, CDP-diacylglycerol--glycerol-3-phosphate 3-phosphatidyltransferase synthesizes phosphatidylglycerophosphate (PGP). Sixth, phosphatidylglycerophosphatase and protein-tyrosine phosphatase dephosphorylates PGP to form phosphatidylglycerol (PG). Last, cardiolipin synthase catalyzes the synthesis of cardiolipin by transferring a phosphatidyl group from a second CDP-diacylglycerol to PG. It requires a divalent metal cation cofactor.

Steps:
1. NADH + Dihydroxyacetone phosphate + Hydrogen Ion => NAD + Glycerol 3-phosphate; enzyme: Glycerol-3-phosphate dehydrogenase [NAD(+)], cytoplasmic (Gpd1l)
2. Clupanodonoyl-CoA + Glycerol 3-phosphate => Coenzyme A + LPA(22:5(7Z,10Z,13Z,16Z,19Z)/0:0); enzyme: Glycerol-3-phosphate acyltransferase 2, mitochondrial (Gpat2)
3. Linoleoyl-CoA + LPA(22:5(7Z,10Z,13Z,16Z,19Z)/0:0) => Coenzyme A + PA(22:5(7Z,10Z,13Z,16Z,19Z)/18:2(9Z,12Z)); enzyme: 1-acylglycerol-3-phosphate O-acyltransferase 1
4. Transport: PA(22:5(7Z,10Z,13Z,16Z,19Z)/18:2(9Z,12Z)) [Mitochondrial Outer Membrane] => PA(22:5(7Z,10Z,13Z,16Z,19Z)/18:2(9Z,12Z)) [Mitochondrial Inner Membrane]
5. PA(22:5(7Z,10Z,13Z,16Z,19Z)/18:2(9Z,12Z)) + Cytidine triphosphate => CDP-DG(22:5(7Z,10Z,13Z,16Z,19Z)/18:2(9Z,12Z)) + Pyrophosphate; enzyme: Phosphatidate cytidylyltransferase (Cds2); EC 2.7.7.41
6. CDP-DG(22:5(7Z,10Z,13Z,16Z,19Z)/18:2(9Z,12Z)) + Glycerol 3-phosphate => Cytidine monophosphate + PGP(22:5(7Z,10Z,13Z,16Z,19Z)/18:2(9Z,12Z)); enzyme: CDP-diacylglycerol--glycerol-3-phosphate 3-phosphatidyltransferase (Pgs1); EC 2.7.8.5
7. Water + PGP(22:5(7Z,10Z,13Z,16Z,19Z)/18:2(9Z,12Z)) => Phosphate + PG(22:5(7Z,10Z,13Z,16Z,19Z)/18:2(9Z,12Z)); enzyme: Phosphatidylglycerophosphatase and protein-tyrosine phosphatase 1 (Ptpmt1)
8. CDP-DG(22:5(7Z,10Z,13Z,16Z,19Z)/22:5(4Z,7Z,10Z,13Z,16Z)) + PG(22:5(7Z,10Z,13Z,16Z,19Z)/18:2(9Z,12Z)) => Cytidine monophosphate + CL(22:5(7Z,10Z,13Z,16Z,19Z)/18:2(9Z,12Z)/22:5(7Z,10Z,13Z,16Z,19Z)/22:5(4Z,7Z,10Z,13Z,16Z)); enzyme: Cardiolipin synthase (CMP-forming) (Crls1)

Linked pathways:
Glycolysis via Dihydroxyacetone phosphate

Proteins:
Phosphatidate cytidylyltransferase (Cds2, G3V8W2); Phosphatidylglycerophosphatase and protein-tyrosine phosphatase 1 (Ptpmt1, G3V7B6); CDP-diacylglycerol--glycerol-3-phosphate 3-phosphatidyltransferase (Pgs1, D4A5W8); Cardiolipin synthase (CMP-forming) (Crls1, Q5U2V5); Glycerol-3-phosphate dehydrogenase [NAD(+)] (Gpd1l, D3ZAP9); Glycerol-3-phosphate acyltransferase 2, mitochondrial (Gpat2, D3ZI76); 1-acylglycerol-3-phosphate O-acyltransferase 1

Metabolites:
CDP-DG(22:5(7Z,10Z,13Z,16Z,19Z)/18:2(9Z,12Z)); CDP-DG(22:5(7Z,10Z,13Z,16Z,19Z)/22:5(4Z,7Z,10Z,13Z,16Z)); CL(22:5(7Z,10Z,13Z,16Z,19Z)/18:2(9Z,12Z)/22:5(7Z,10Z,13Z,16Z,19Z)/22:5(4Z,7Z,10Z,13Z,16Z)); Clupanodonoyl-CoA; Coenzyme A; Cytidine monophosphate; Cytidine triphosphate; Dihydroxyacetone phosphate; Glycerol 3-phosphate; Hydrogen Ion; LPA(22:5(7Z,10Z,13Z,16Z,19Z)/0:0); Linoleoyl-CoA; NAD; NADH; PA(22:5(7Z,10Z,13Z,16Z,19Z)/18:2(9Z,12Z)); PG(22:5(7Z,10Z,13Z,16Z,19Z)/18:2(9Z,12Z)); PGP(22:5(7Z,10Z,13Z,16Z,19Z)/18:2(9Z,12Z)); Phosphate; Pyrophosphate; Water